Metabolic pathways - Burkholderia thailandensis H0587 (part 8 of 9)
KEGG pathway btz01100
Organism: Burkholderia thailandensis H0587 (Prokaryotes > Bacteria > Betaproteobacteria > Burkholderia)
Derived from the reference map by orthology, which does not show that the pathway is active here.

## Further reactions
* D-Glucarate <=> 2-Dehydro-3-deoxy-D-glucarate. D-Glucarate <=> 2-Dehydro-3-deoxy-D-glucarate + H2O (R08056, EC 4.2.1.40). Catalysed by glucarate dehydratase: gudD.
* 2-Dehydro-3-deoxy-L-arabinonate <=> 2,5-Dioxopentanoate. 2-Dehydro-3-deoxy-L-arabinonate <=> 2,5-Dioxopentanoate + H2O (R02278, EC 4.2.1.43). Catalysed by 2-keto-3-deoxy-L-arabinonate dehydratase: araD (BTL_4392).
* L-Arabinose <=> L-Arabinono-1,4-lactone. L-Arabinose + NAD+ <=> L-Arabinono-1,4-lactone + NADH + H+ (R01757, EC 1.1.1.376). Catalysed by L-arabinose 1-dehydrogenase: BTL_4391.
* L-Arabinono-1,4-lactone <=> L-Arabinonate. L-Arabinono-1,4-lactone + H2O <=> L-Arabinonate (R02526, EC 3.1.1.15). Catalysed by L-arabinonolactonase: BTL_4387.
* L-Arabinonate <=> 2-Dehydro-3-deoxy-L-arabinonate. L-Arabinonate <=> 2-Dehydro-3-deoxy-L-arabinonate + H2O (R02522, EC 4.2.1.25). Catalysed by L-arabonate dehydrase: BTL_4394.
* L-Arabinose <=> L-Arabinono-1,4-lactone. L-Arabinose + NADP+ <=> L-Arabinono-1,4-lactone + NADPH + H+ (R10787, EC 1.1.1.376). Catalysed by L-arabinose 1-dehydrogenase: BTL_4391.
* O-Succinyl-L-homoserine <=> L-Homocysteine. O-Succinyl-L-homoserine + Hydrogen sulfide <=> L-Homocysteine + Succinate (R01288, EC 2.5.1.-). Catalysed by O-succinylhomoserine sulfhydrylase: metZ (BTL_3479).
* Toluate <=> cis-1,2-Dihydroxy-4-methylcyclohexa-3,5-diene-1-carboxylate. Toluate + Oxygen + NADPH + H+ <=> cis-1,2-Dihydroxy-4-methylcyclohexa-3,5-diene-1-carboxylate + NADP+ (R05291, EC 1.14.12.-). Catalysed by benzoate/toluate 1,2-dioxygenase subunit alpha: benA; benzoate/toluate 1,2-dioxygenase subunit beta: benB; benzoate/toluate 1,2-dioxygenase reductase component: benC.
* cis-1,2-Dihydroxy-4-methylcyclohexa-3,5-diene-1-carboxylate <=> 4-Methylcatechol. cis-1,2-Dihydroxy-4-methylcyclohexa-3,5-diene-1-carboxylate + NADP+ <=> 4-Methylcatechol + CO2 + NADPH + H+ (R05293, EC 1.3.1.67). Catalysed by dihydroxycyclohexadiene carboxylate dehydrogenase: BTL_5580.
* Indole-3-acetaldehyde <=> Indole-3-acetate. Indole-3-acetaldehyde + NAD+ + H2O <=> Indole-3-acetate + NADH + H+ (R02678, EC 1.2.1.3). Catalysed by aldehyde dehydrogenase (NAD+): BTL_1946, BTL_2816.
* (Indol-3-yl)acetamide <=> Indole-3-acetate. (Indol-3-yl)acetamide + H2O <=> Indole-3-acetate + Ammonia (R03096, EC 3.5.1.4, 3.5.1.-). Catalysed by amidase: BTL_2606, BTL_4244, BTL_4253, BTL_504, BTL_5078, BTL_5438; indoleacetamide hydrolase: BTL_4167, BTL_4954.
* Phenylacetyl-CoA <=> Phenylacetic acid. Phenylacetyl-CoA + H2O <=> Phenylacetic acid + CoA (R09840, EC 3.1.2.-). Catalysed by acyl-CoA thioesterase: paaD (BTL_765).
* 3-Oxoadipyl-CoA <=> 3-Oxoadipate. Succinyl-CoA + 3-Oxoadipate <=> Succinate + 3-Oxoadipyl-CoA (R02990, EC 2.8.3.6). Catalysed by 3-oxoadipate CoA-transferase, alpha subunit: pcaI (BTL_5167); 3-oxoadipate CoA-transferase, beta subunit: pcaJ (BTL_5168).
* 3,4-Dihydroxyphenylacetaldehyde <=> 3,4-Dihydroxyphenylacetate. 3,4-Dihydroxyphenylacetaldehyde + NAD+ + H2O <=> 3,4-Dihydroxyphenylacetate + NADH + H+ (R03300, EC 1.2.1.39). Catalysed by phenylacetaldehyde dehydrogenase: BTL_318, BTL_4300, BTL_5448.
* L-Formylkynurenine <=> Formylanthranilate. L-Formylkynurenine + H2O <=> Formylanthranilate + L-Alanine (R03936, EC 3.7.1.3). Catalysed by kynureninase: kynU.
* Formylanthranilate <=> Anthranilate. Formylanthranilate + H2O <=> Formate + Anthranilate (R00988, EC 3.5.1.9). Catalysed by arylformamidase: kynB.
* Anthranilate <=> L-Kynurenine. L-Kynurenine + H2O <=> Anthranilate + L-Alanine (R00987, EC 3.7.1.3). Catalysed by kynureninase: kynU.
* 3-Hydroxyanthranilate <=> Cinnavalininate. 2 3-Hydroxyanthranilate + 4 Oxygen <=> Cinnavalininate + 2 Superoxide + 2 Hydrogen peroxide + 2 H+ (R02670, EC 1.11.1.21, 1.11.1.6). Catalysed by catalase: BTL_298; catalase-peroxidase: katG.
* Nicotinate D-ribonucleotide <=> Nicotinate. Nicotinate D-ribonucleotide + Diphosphate + ADP + Orthophosphate <=> Nicotinate + 5-Phospho-alpha-D-ribose 1-diphosphate + ATP + H2O + H+ (R01724, EC 6.3.4.21). Catalysed by nicotinate phosphoribosyltransferase: pncB (BTL_1390), BTL_3076.
* Nicotinate <=> Nicotinamide. Nicotinamide + H2O <=> Nicotinate + Ammonia (R01268, EC 3.5.1.19). Catalysed by nicotinamidase/pyrazinamidase: BTL_1821.
* Nicotinate D-ribonucleotide <=> Nicotinate D-ribonucleoside. Nicotinate D-ribonucleotide + H2O <=> Nicotinate D-ribonucleoside + Orthophosphate (R03346, EC 3.1.3.5). Catalysed by 5'/3'-nucleotidase: surE.
* NAD+ <=> NADP+. ATP + NAD+ <=> ADP + NADP+ (R00104, EC 2.7.1.23). Catalysed by NAD+ kinase: BTL_993.
* NAD+ <=> NADP+. NADPH + NAD+ + H+ <=> NADP+ + NADH + H+ (R13176, EC 7.1.1.1). Catalysed by proton-translocating NAD(P)+ transhydrogenase subunit alpha: BTL_952, BTL_953; proton-translocating NAD(P)+ transhydrogenase subunit beta: BTL_954.
* dGDP <=> dGTP. dGTP + Pyruvate <=> dGDP + Phosphoenolpyruvate (R01858, EC 2.7.1.40). Catalysed by pyruvate kinase: pyk.
* dGDP <=> dGMP. ATP + dGMP <=> ADP + dGDP (R02090, EC 2.7.4.8). Catalysed by guanylate kinase: gmk.
* dCDP <=> dCMP. ATP + dCMP <=> ADP + dCDP (R01665, EC 2.7.4.25). Catalysed by CMP/dCMP kinase: cmk.
* Links Enzyme N6-(lipoyl)lysine + 4-Methyl-2-oxopentanoate and [Dihydrolipoyllysine-residue (2-methylpropanoyl)transferase] S-(3-methylbutanoyl)dihydrolipoyllysine. 4-Methyl-2-oxopentanoate + Enzyme N6-(lipoyl)lysine <=> [Dihydrolipoyllysine-residue (2-methylpropanoyl)transferase] S-(3-methylbutanoyl)dihydrolipoyllysine + CO2 (R01702, EC 1.2.4.4). Catalysed by 2-oxoisovalerate dehydrogenase E1 component subunit alpha: bkdA1, pdhA; 2-oxoisovalerate dehydrogenase E1 component subunit beta: bkdA2, BTL_5357.
* L-Alanine <=> Pyruvate. L-Alanine + NAD+ + H2O <=> Pyruvate + Ammonia + NADH + H+ (R00396, EC 1.4.1.1). Catalysed by alanine dehydrogenase: ald (BTL_3709).
* L-Alanine <=> D-Alanine (R00401, EC 5.1.1.1). Catalysed by alanine racemase: alr (BTL_1692), alr (BTL_4479).
* (1R,6S)-1,6-Dihydroxycyclohexa-2,4-diene-1-carboxylate <=> Benzoate. Benzoate + NADPH + H+ + Oxygen <=> (1R,6S)-1,6-Dihydroxycyclohexa-2,4-diene-1-carboxylate + NADP+ (R05622, EC 1.14.12.10). Catalysed by benzoate/toluate 1,2-dioxygenase subunit alpha: benA; benzoate/toluate 1,2-dioxygenase subunit beta: benB; benzoate/toluate 1,2-dioxygenase reductase component: benC.
* Formate <=> CO2. Formate + NAD+ <=> H+ + CO2 + NADH (R00519, EC 1.17.1.9). Catalysed by formate dehydrogenase major subunit: BTL_1300, BTL_3497, BTL_3498; formate dehydrogenase iron-sulfur subunit: BTL_1301, fdxH (BTL_3499); formate dehydrogenase subunit delta: BTL_1299; formate dehydrogenase subunit gamma: BTL_1302, BTL_3500.
* Formate <=> Oxalate. Oxalate <=> Formate + CO2 (R00522, EC 4.1.1.2). Catalysed by oxalate decarboxylase: oxdD (BTL_4197).
* L-Citrulline <=> L-Arginine. L-Arginine + H2O <=> L-Citrulline + Ammonia (R00552, EC 3.5.3.6). Catalysed by arginine deiminase: arcA (BTL_2063).
* 4-Guanidinobutanamide <=> 4-Guanidinobutanoate. 4-Guanidinobutanamide + H2O <=> 4-Guanidinobutanoate + Ammonia (R03180, EC 3.5.1.4). Catalysed by amidase: BTL_2606, BTL_4244, BTL_4253, BTL_504, BTL_5078, BTL_5438.
* 4-Guanidinobutanoate <=> 4-Aminobutanoate. 4-Guanidinobutanoate + H2O <=> 4-Aminobutanoate + Urea (R01990, EC 3.5.3.7). Catalysed by guanidinobutyrase: speB (BTL_3567).
* L-Arginine <=> D-Arginine (R00567, EC 5.1.1.10). Catalysed by amino-acid racemase: BTL_3881.
* D-Arginine <=> 5-Guanidino-2-oxopentanoate. D-Arginine + 2-Oxo acid <=> 5-Guanidino-2-oxopentanoate + D-Amino acid (R02924, EC 2.6.1.21). Catalysed by D-alanine transaminase: BTL_3344.
* Indole <=> L-Tryptophan. L-Serine + Indole <=> L-Tryptophan + H2O (R00674, EC 4.2.1.20). Catalysed by tryptophan synthase alpha chain: trpA; tryptophan synthase beta chain: trpB.
* 3-Dehydroshikimate <=> Shikimate. Shikimate + NAD+ <=> 3-Dehydroshikimate + NADH + H+ (R06847, EC 1.1.1.24). Catalysed by quinate/shikimate dehydrogenase (NAD+): BTL_4813.
* Pyridoxal phosphate <=> Pyridoxamine phosphate. Pyridoxamine phosphate + H2O + Oxygen <=> Pyridoxal phosphate + Ammonia + Hydrogen peroxide (R00277, EC 1.4.3.5). Catalysed by pyridoxamine 5'-phosphate oxidase: pdxH.
* Pyridoxamine phosphate <=> Pyridoxamine. ATP + Pyridoxamine <=> ADP + Pyridoxamine phosphate (R02493, EC 2.7.1.35). Catalysed by pyridoxine kinase: BTL_1454.
* D-Glucono-1,5-lactone <=> D-Glucose. D-Glucose + Quinone <=> D-Glucono-1,5-lactone + Hydroquinone (R00305, EC 1.1.5.9). Catalysed by glucose dehydrogenase: BTL_4185.
* D-Gluconic acid <=> 6-Phospho-D-gluconate. ATP + D-Gluconic acid <=> ADP + 6-Phospho-D-gluconate (R01737, EC 2.7.1.12). Catalysed by gluconokinase: BTL_914.
* Thiamine <=> 5-(2-Hydroxyethyl)-4-methylthiazole. Thiamine + Pyridine <=> Heteropyrithiamine + 5-(2-Hydroxyethyl)-4-methylthiazole (R02863, EC 2.5.1.2). Catalysed by thiamine pyridinylase: BTL_4040.
* Thymine <=> Thymidine. Thymidine + Orthophosphate <=> Thymine + 2-Deoxy-D-ribose 1-phosphate (R01570, EC 2.4.2.4). Catalysed by thymidine phosphorylase: deoA (BTL_5525).
* dTTP <=> dTMP. dTTP + H2O <=> dTMP + Diphosphate (R11323, EC 3.6.1.-). Catalysed by nucleoside triphosphate pyrophosphatase: maf.
* Thymidine <=> dTMP. dTMP + H2O <=> Thymidine + Orthophosphate (R01569, EC 3.1.3.5). Catalysed by 5'/3'-nucleotidase: surE.
* 7,8-Diaminononanoate <=> 8-Amino-7-(carboxyamino)nonanoate. 7,8-Diaminononanoate + CO2 <=> 8-Amino-7-(carboxyamino)nonanoate (R12933, EC 6.3.3.3). Catalysed by dethiobiotin synthetase: bioD.
* Pimeloyl-CoA <=> 6-Carboxyhex-2-enoyl-CoA. Pimeloyl-CoA + NAD+ <=> 6-Carboxyhex-2-enoyl-CoA + NADH + H+ (R05311, EC 1.3.1.62). Catalysed by pimeloyl-CoA dehydrogenase large subunit: BTL_2560; pimeloyl-CoA dehydrogenase small subunit: BTL_2559, BTL_3331.
* 3-Hydroxypimeloyl-CoA <=> 3-Oxopimeloyl-CoA. 3-Hydroxypimeloyl-CoA + NAD+ <=> 3-Oxopimeloyl-CoA + NADH + H+ (R05305, EC 1.1.1.35). Catalysed by 3-hydroxyacyl-CoA dehydrogenase / enoyl-CoA hydratase / 3-hydroxybutyryl-CoA epimerase: BTL_306; 3-hydroxyacyl-CoA dehydrogenase: BTL_1820, BTL_3134, BTL_3333.
* 3-Oxopimeloyl-CoA <=> Glutaryl-CoA. 3-Oxopimeloyl-CoA + CoA <=> Glutaryl-CoA + Acetyl-CoA (R05586, EC 2.3.1.16). Catalysed by acetyl-CoA acyltransferase: BTL_1822, BTL_3133.
* Biotin <=> Biotinyl-5'-AMP. ATP + Biotin <=> Diphosphate + Biotinyl-5'-AMP (R01074, EC 6.3.4.15). Catalysed by BirA family transcriptional regulator, biotin operon repressor / biotin---[acetyl-CoA-carboxylase] ligase: BTL_3355.
* Biotinyl-5'-AMP <=> Holo-[carboxylase]. Biotinyl-5'-AMP + Apo-[carboxylase] <=> AMP + Holo-[carboxylase] (R05145, EC 6.3.4.15). Catalysed by BirA family transcriptional regulator, biotin operon repressor / biotin---[acetyl-CoA-carboxylase] ligase: BTL_3355.
* (S)-Allantoin <=> (R)(-)-Allantoin (R03925, EC 5.1.99.3). Catalysed by allantoin racemase: BTL_1750.
* (S)-Ureidoglycolate <=> Urea. (S)-Ureidoglycolate <=> Glyoxylate + Urea (R00776, EC 4.3.2.3). Catalysed by ureidoglycolate lyase: BTL_1754, BTL_899; ureidoglycolate lyase: BTL_4952.
* Urea <=> HCO3-. Urea + 2 H2O <=> HCO3- + 2 Ammonia (R13420, EC 3.5.1.5). Catalysed by urease subunit alpha: ureC (BTL_1169); urease subunit beta: ureB (BTL_1170); urease subunit gamma: ureA (BTL_1171).
* HCO3- <=> CO2. HCO3- + H+ <=> CO2 + H2O (R10092, EC 4.2.1.1). Catalysed by carbonic anhydrase: BTL_13, BTL_2586, cynT (BTL_894); carbonic anhydrase: BTL_1603.
* Starch <=> alpha-D-Glucose. Starch + H2O <=> D-Glucose + Starch (R01790, EC 3.2.1.3). Catalysed by glucoamylase: cga.
* 7,8-Dihydrobiopterin <=> Biopterin. 7,8-Dihydrobiopterin + NADP+ <=> Biopterin + NADPH + H+ (R12644, EC 1.5.1.33). Catalysed by pteridine reductase: BTL_5163.
* Tetrahydrobiopterin <=> Biopterin. Tetrahydrobiopterin + 2 NADP+ <=> Biopterin + 2 NADPH + 2 H+ (R01812, EC 1.5.1.33). Catalysed by pteridine reductase: BTL_5163.
* Tetrahydrobiopterin <=> 4a-Hydroxytetrahydrobiopterin. L-Phenylalanine + Tetrahydrobiopterin + Oxygen <=> L-Tyrosine + 4a-Hydroxytetrahydrobiopterin (R07211, EC 1.14.16.1). Catalysed by phenylalanine-4-hydroxylase: phhA.
* 4a-Hydroxytetrahydrobiopterin <=> Dihydrobiopterin. 4a-Hydroxytetrahydrobiopterin <=> Dihydrobiopterin + H2O (R04734, EC 4.2.1.96). Catalysed by 4a-hydroxytetrahydrobiopterin dehydratase: pcbD1 (BTL_376).
* Tetrahydrobiopterin <=> 7,8-Dihydrobiopterin. Tetrahydrobiopterin + NADP+ <=> 7,8-Dihydrobiopterin + NADPH + H+ (R11765, EC 1.5.1.3, 1.5.1.33). Catalysed by dihydrofolate reductase: BTL_1368; pteridine reductase: BTL_5163.
* O-Acetyl-L-serine <=> S-Sulfo-L-cysteine. O-Acetyl-L-serine + Thiosulfate <=> S-Sulfo-L-cysteine + Acetate (R03132, EC 2.5.1.144). Catalysed by S-sulfo-L-cysteine synthase (O-acetyl-L-serine-dependent): cysM (BTL_1339).
* Naringenin <=> Naringenin 7-O-beta-D-glucoside. Naringenin 7-O-beta-D-glucoside + H2O <=> Naringenin + beta-D-Glucose (R13081, EC 3.2.1.21). Catalysed by beta-glucosidase: BTL_3514.
* (S)-4-Hydroxymandelonitrile <=> Dhurrin. Dhurrin + H2O <=> (S)-4-Hydroxymandelonitrile + beta-D-Glucose (R10035, EC 3.2.1.21). Catalysed by beta-glucosidase: BTL_3514.
* Sphinganine 1-phosphate <=> Ethanolamine phosphate. Sphinganine 1-phosphate <=> Ethanolamine phosphate + Hexadecanal (R02464, EC 4.1.2.27). Catalysed by sphinganine-1-phosphate aldolase: BTL_5427, BTL_5429.
* Reduced FMN <=> FMN. Reduced FMN + NADP+ <=> FMN + NADPH + H+ (R05706, EC 1.5.1.38). Catalysed by FMN reductase: BTL_3760.
* Reduced FMN <=> Dimethylbenzimidazole. Reduced FMN + Oxygen <=> Dimethylbenzimidazole + D-Erythrose 4-phosphate + H2O (R09083, EC 1.13.11.79). Catalysed by 5,6-dimethylbenzimidazole synthase: bluB (BTL_1094).
* Reduced FMN <=> Prenylated FMNH2. Dimethylallyl phosphate + Reduced FMN <=> Prenylated FMNH2 + Orthophosphate (R11225, EC 2.5.1.129). Catalysed by flavin prenyltransferase: BTL_733.
* 2-Hydroxyhepta-2,4-dienedioate <=> 2,4-Dihydroxyhept-2-enedioate. 2-Hydroxyhepta-2,4-dienedioate + H2O <=> 2,4-Dihydroxyhept-2-enedioate (R06897, EC 4.2.1.-). Catalysed by 2-oxo-hept-3-ene-1,7-dioate hydratase: hpaH (BTL_4492).
* 2-Oxohept-3-enedioate <=> 2,4-Dihydroxyhept-2-enedioate. 2-Oxohept-3-enedioate + H2O <=> 2,4-Dihydroxyhept-2-enedioate (R04132, EC 4.2.1.-). Catalysed by 2-oxo-hept-3-ene-1,7-dioate hydratase: hpaH.
* L-Ribulose 5-phosphate <=> L-Ribulose. ATP + L-Ribulose <=> ADP + L-Ribulose 5-phosphate (R02439, EC 2.7.1.16). Catalysed by ribulokinase: BTL_2110.
* Formaldehyde <=> Formate. Formaldehyde + NAD+ + H2O <=> Formate + NADH + H+ (R00604, EC 1.2.1.46). Catalysed by glutathione-independent formaldehyde dehydrogenase: fdhA (BTL_4640).
* S-(Hydroxymethyl)glutathione <=> S-Formylglutathione. S-(Hydroxymethyl)glutathione + NAD+ <=> S-Formylglutathione + NADH + H+ (R06983, EC 1.1.1.284). Catalysed by S-(hydroxymethyl)glutathione dehydrogenase / alcohol dehydrogenase: BTL_3018.
* S-Formylglutathione <=> Formate. S-Formylglutathione + H2O <=> Formate + Glutathione (R00527, EC 3.1.2.12). Catalysed by S-formylglutathione hydrolase: fghA (BTL_3017).
* D-Galacturonate <=> D-Galactaro-1,5-lactone. D-Galacturonate + NAD+ <=> D-Galactaro-1,5-lactone + NADH + H+ (R10841, EC 1.1.1.203). Catalysed by uronate dehydrogenase: BTL_184.
* D-Galactaro-1,5-lactone <=> D-Galactaro-1,4-lactone (R10846, EC 5.4.1.4). Catalysed by D-galactarolactone isomerase: BTL_3776.
* Molybdoenzyme molybdenum cofactor <=> Guanylyl molybdenum cofactor. Molybdoenzyme molybdenum cofactor + GTP <=> Guanylyl molybdenum cofactor + Diphosphate (R11581, EC 2.7.7.77). Catalysed by molybdenum cofactor guanylyltransferase: mobA (BTL_1398).
* Molybdoenzyme molybdenum cofactor <=> Cytidylyl molybdenum cofactor. Molybdoenzyme molybdenum cofactor + CTP <=> Cytidylyl molybdenum cofactor + Diphosphate (R11582, EC 2.7.7.76). Catalysed by molybdenum cofactor cytidylyltransferase: BTL_3929.
* Dopamine <=> 3-Methoxytyramine. S-Adenosyl-L-methionine + Dopamine <=> S-Adenosyl-L-homocysteine + 3-Methoxytyramine (R04301, EC 2.1.1.6). Catalysed by catechol O-methyltransferase: BTL_3852.
* Homovanillate <=> 3,4-Dihydroxyphenylacetate. S-Adenosyl-L-methionine + 3,4-Dihydroxyphenylacetate <=> S-Adenosyl-L-homocysteine + Homovanillate (R03304, EC 2.1.1.6). Catalysed by catechol O-methyltransferase: BTL_3852.
* 5-Oxoproline <=> L-Glutamate. ATP + 5-Oxoproline + 2 H2O <=> ADP + Orthophosphate + L-Glutamate (R00251, EC 3.5.2.9). Catalysed by 5-oxoprolinase (ATP-hydrolysing) subunit A: BTL_148; 5-oxoprolinase (ATP-hydrolysing) subunit B: BTL_146; 5-oxoprolinase (ATP-hydrolysing) subunit C: BTL_147.
* Propanoate <=> Propanoyl-CoA. ATP + Propanoate + CoA <=> AMP + Diphosphate + Propanoyl-CoA (R00925, EC 6.2.1.1). Catalysed by acetyl-CoA synthetase: BTL_2402, BTL_3714, BTL_4568, acs.
* Propanoate <=> Propanoyl phosphate. ATP + Propanoate <=> ADP + Propanoyl phosphate (R01353, EC 2.7.2.1). Catalysed by acetate kinase: ackA.
* D-Tagatose 6-phosphate <=> D-Tagatose 1,6-bisphosphate. D-Tagatose 6-phosphate + ATP <=> D-Tagatose 1,6-bisphosphate + ADP (R03236, EC 2.7.1.11). Catalysed by 6-phosphofructokinase 2: BTL_5528.
* D-Tagatose 1,6-bisphosphate <=> D-Glyceraldehyde 3-phosphate. D-Tagatose 1,6-bisphosphate <=> Glycerone phosphate + D-Glyceraldehyde 3-phosphate (R01069, EC 4.1.2.40). Catalysed by D-tagatose-1,6-bisphosphate aldolase subunit GatZ/KbaZ: BTL_3010.
* D-Tagatose 6-phosphate <=> D-Tagatose 1,6-bisphosphate. CTP + D-Tagatose 6-phosphate <=> CDP + D-Tagatose 1,6-bisphosphate (R03237, EC 2.7.1.11). Catalysed by 6-phosphofructokinase 2: BTL_5528.
* D-Tagatose 6-phosphate <=> D-Tagatose 1,6-bisphosphate. UTP + D-Tagatose 6-phosphate <=> UDP + D-Tagatose 1,6-bisphosphate (R03238, EC 2.7.1.11). Catalysed by 6-phosphofructokinase 2: BTL_5528.
* D-Tagatose 6-phosphate <=> D-Tagatose 1,6-bisphosphate. ITP + D-Tagatose 6-phosphate <=> IDP + D-Tagatose 1,6-bisphosphate (R03239, EC 2.7.1.11). Catalysed by 6-phosphofructokinase 2: BTL_5528.
* myo-Inositol 4-phosphate <=> myo-Inositol. myo-Inositol 4-phosphate + H2O <=> myo-Inositol + Orthophosphate (R01186, EC 3.1.3.25). Catalysed by myo-inositol-1(or 4)-monophosphatase: BTL_1619.
* 4-Aminobutyraldehyde <=> 4-Aminobutanoate. 4-Aminobutyraldehyde + NADP+ + H2O <=> 4-Aminobutanoate + NADPH + H+ (R01986, EC 1.2.1.3). Catalysed by aldehyde dehydrogenase (NAD+): BTL_1946, BTL_2816.
* 4-Aminobutyraldehyde <=> 4-Aminobutanoate. 4-Aminobutyraldehyde + NAD+ + H2O <=> 4-Aminobutanoate + NADH + H+ (R02549, EC 1.2.1.19, 1.2.1.3). Catalysed by aldehyde dehydrogenase (NAD+): BTL_1946, BTL_2816; aminobutyraldehyde dehydrogenase: prr.
* Putrescine <=> N-Acetylputrescine. Acetyl-CoA + Putrescine <=> CoA + N-Acetylputrescine (R01154, EC 2.3.1.57). Catalysed by diamine N-acetyltransferase: speG (BTL_267).
* Putrescine <=> 4-Aminobutyraldehyde. Putrescine + Pyruvate <=> 4-Aminobutyraldehyde + L-Alanine (R08714, EC 2.6.1.113). Catalysed by putrescine---pyruvate transaminase: BTL_1521, BTL_4299, BTL_4714.
* 5-Hydroxy-N-formylkynurenine <=> 5-Hydroxykynurenine. 5-Hydroxy-N-formylkynurenine + H2O <=> 5-Hydroxykynurenine + Formate (R04911, EC 3.5.1.9). Catalysed by arylformamidase: kynB.
* L-Adrenaline <=> L-Metanephrine. S-Adenosyl-L-methionine + L-Adrenaline <=> S-Adenosyl-L-homocysteine + L-Metanephrine (R02920, EC 2.1.1.6). Catalysed by catechol O-methyltransferase: BTL_3852.
* 3,4-Dihydroxymandelaldehyde <=> 3,4-Dihydroxyphenylethyleneglycol. 3,4-Dihydroxyphenylethyleneglycol + NAD+ <=> 3,4-Dihydroxymandelaldehyde + NADH + H+ (R04880, EC 1.1.1.1). Catalysed by S-(hydroxymethyl)glutathione dehydrogenase / alcohol dehydrogenase: BTL_3018; alcohol dehydrogenase, propanol-preferring: BTL_5541, BTL_5570; alcohol dehydrogenase: BTL_2006.
* 3,4-Dihydroxyphenylethyleneglycol <=> 3-Methoxy-4-hydroxyphenylethyleneglycol. S-Adenosyl-L-methionine + 3,4-Dihydroxyphenylethyleneglycol <=> S-Adenosyl-L-homocysteine + 3-Methoxy-4-hydroxyphenylethyleneglycol (R04881, EC 2.1.1.6). Catalysed by catechol O-methyltransferase: BTL_3852.
* 3,4-Dihydroxymandelate <=> 3-Methoxy-4-hydroxymandelate. S-Adenosyl-L-methionine + 3,4-Dihydroxymandelate <=> S-Adenosyl-L-homocysteine + 3-Methoxy-4-hydroxymandelate (R04887, EC 2.1.1.6). Catalysed by catechol O-methyltransferase: BTL_3852.
* L-Noradrenaline <=> L-Normetanephrine. S-Adenosyl-L-methionine + L-Noradrenaline <=> S-Adenosyl-L-homocysteine + L-Normetanephrine (R02534, EC 2.1.1.6). Catalysed by catechol O-methyltransferase: BTL_3852.
* Creatinine <=> N-Methylhydantoin. Creatinine + H2O <=> N-Methylhydantoin + Ammonia (R02922, EC 3.5.4.21). Catalysed by cytosine/creatinine deaminase: BTL_4402.
* L-Glutamate 5-semialdehyde <=> L-Glutamate. L-Glutamate 5-semialdehyde + NAD+ + H2O <=> L-Glutamate + NADH + H+ (R00245, EC 1.2.1.88). Catalysed by RHH-type transcriptional regulator, proline utilization regulon repressor / proline dehydrogenase / delta 1-pyrroline-5-carboxylate dehydrogenase: BTL_412.
* Galactitol <=> D-Tagatose. Galactitol + NAD+ <=> D-Tagatose + NADH + H+ (R02928, EC 1.1.1.16). Catalysed by galactitol 2-dehydrogenase / sorbitol dehydrogenase: polS (BTL_3012).
* sn-Glycerol 3-phosphate <=> Glycerone phosphate. sn-Glycerol 3-phosphate + NAD+ <=> Glycerone phosphate + NADH + H+ (R00842, EC 1.1.1.94). Catalysed by glycerol-3-phosphate dehydrogenase (NAD(P)+): BTL_3305.
* sn-Glycerol 3-phosphate <=> Glycerone phosphate. sn-Glycerol 3-phosphate + NADP+ <=> Glycerone phosphate + NADPH + H+ (R00844, EC 1.1.1.94). Catalysed by glycerol-3-phosphate dehydrogenase (NAD(P)+): BTL_3305.
* sn-Glycerol 3-phosphate <=> Glycerol. ATP + Glycerol <=> ADP + sn-Glycerol 3-phosphate (R00847, EC 2.7.1.30). Catalysed by glycerol kinase: glpK (BTL_3102).
* sn-Glycerol 3-phosphate <=> Glycerone phosphate. sn-Glycerol 3-phosphate + FAD <=> Glycerone phosphate + FADH2 (R00848, EC 1.1.5.3). Catalysed by glycerol-3-phosphate dehydrogenase: BTL_3101.
* sn-Glycerol 3-phosphate <=> 1-Acyl-sn-glycerol 3-phosphate. Acyl phosphate + sn-Glycerol 3-phosphate <=> 1-Acyl-sn-glycerol 3-phosphate + Orthophosphate (R12241, EC 2.3.1.275). Catalysed by acyl phosphate:glycerol-3-phosphate acyltransferase: plsY (BTL_2972).
* 1,2-Diacyl-sn-glycerol <=> Phosphatidate. ATP + 1,2-Diacyl-sn-glycerol <=> ADP + Phosphatidate (R02240, EC 2.7.1.107). Catalysed by diacylglycerol kinase (ATP): BTL_2600.
* N-Acetyl-D-glucosamine 6-phosphate <=> D-Glucosamine 6-phosphate. N-Acetyl-D-glucosamine 6-phosphate + H2O <=> D-Glucosamine 6-phosphate + Acetate (R02059, EC 3.5.1.25). Catalysed by N-acetylglucosamine-6-phosphate deacetylase: nagA (BTL_3278).
* 1-Aminocyclopropane-1-carboxylate <=> 2-Oxobutanoate. 1-Aminocyclopropane-1-carboxylate + H2O <=> 2-Oxobutanoate + Ammonia (R00997, EC 3.5.99.7). Catalysed by 1-aminocyclopropane-1-carboxylate deaminase: BTL_3831.
* Globotriaosylceramide <=> Globoside. H2O + Globoside <=> N-Acetyl-D-galactosamine + Globotriaosylceramide (R05963, EC 3.2.1.52). Catalysed by hexosaminidase: chb.
* GM3 <=> GM2. GM2 + H2O <=> GM3 + N-Acetyl-D-galactosamine (R06004, EC 3.2.1.52). Catalysed by hexosaminidase: chb.
* 4-Deoxy-L-threo-hex-4-enopyranuronate <=> 5-Dehydro-4-deoxy-D-glucuronate (R13196, EC 4.2.99.25). Catalysed by unsaturated pyranuronate lyase: BTL_5691.
* Ethanolamine <=> Acetaldehyde. Ethanolamine <=> Acetaldehyde + Ammonia (R00749, EC 4.3.1.7). Catalysed by ethanolamine ammonia-lyase large subunit: BTL_429; ethanolamine ammonia-lyase small subunit: BTL_430.
* CDP-diacylglycerol <=> Phosphatidylglycerophosphate. CDP-diacylglycerol + sn-Glycerol 3-phosphate <=> CMP + Phosphatidylglycerophosphate (R01801, EC 2.7.8.5). Catalysed by CDP-diacylglycerol---glycerol-3-phosphate 3-phosphatidyltransferase: pgsA (BTL_1433).
* Phosphatidylglycerophosphate <=> Phosphatidylglycerol. Phosphatidylglycerophosphate + H2O <=> Phosphatidylglycerol + Orthophosphate (R02029, EC 3.1.3.27). Catalysed by phosphatidylglycerophosphatase A: BTL_882.
* Cardiolipin <=> Phosphatidylglycerol. 2 Phosphatidylglycerol <=> Cardiolipin + Glycerol (R07390, EC 2.7.8.-). Catalysed by cardiolipin synthase A/B: cls (BTL_1697), BTL_3137, family.
* Cardiolipin <=> Phosphatidylglycerol. Phosphatidylglycerol + Phosphatidylethanolamine <=> Cardiolipin + Ethanolamine (R11062, EC 2.7.8.-). Catalysed by cardiolipin synthase C: family, BTL_5602.
* D-Glucose 6-phosphate <=> D-Glucose. ATP + D-Glucose <=> ADP + D-Glucose 6-phosphate (R00299, EC 2.7.1.2). Catalysed by glucokinase: glk.
* D-Glucose 6-phosphate <=> D-Fructose 6-phosphate (R00771, EC 5.3.1.9). Catalysed by glucose-6-phosphate isomerase: BTL_1810.
* D-Ornithine <=> 5-Amino-2-oxopentanoic acid. D-Ornithine + 2-Oxo acid <=> 5-Amino-2-oxopentanoic acid + D-Amino acid (R02459, EC 2.6.1.21). Catalysed by D-alanine transaminase: BTL_3344.
* Lactosylceramide sulfate <=> Gangliotriaosylceramide-II3 sulfate. Gangliotriaosylceramide-II3 sulfate + H2O <=> Lactosylceramide sulfate + N-Acetyl-D-galactosamine (R12963, EC 3.2.1.52). Catalysed by hexosaminidase: chb.
* Glutathione <=> Cys-Gly. Glutathione + H2O <=> Cys-Gly + L-Glutamate (R00494, EC 3.4.19.13). Catalysed by gamma-glutamyltranspeptidase / glutathione hydrolase: BTL_3097, ggt (BTL_3336), ggt (BTL_3860).
* Cys-Gly <=> Glycine + L-Cysteine. Cys-Gly + H2O <=> L-Cysteine + Glycine (R00899, EC 3.4.11.1, 3.4.11.2). Catalysed by leucyl aminopeptidase: BTL_2869; aminopeptidase N: pepN (BTL_1285), BTL_720.
* Glutathione <=> (5-L-Glutamyl)-L-amino acid. Glutathione + L-Amino acid <=> Cys-Gly + (5-L-Glutamyl)-L-amino acid (R01262, EC 2.3.2.2). Catalysed by gamma-glutamyltranspeptidase / glutathione hydrolase: BTL_3097, ggt.
* Glutathione <=> R-S-Glutathione. RX + Glutathione <=> Halide + R-S-Glutathione (R03522, EC 2.5.1.18). Catalysed by glutathione S-transferase: BTL_141, BTL_1472, BTL_2551, BTL_3781, BTL_4531, BTL_5138, BTL_5520.
* R-S-Glutathione <=> R-S-Cysteinylglycine. R-S-Glutathione + H2O <=> R-S-Cysteinylglycine + L-Glutamate (R03916, EC 2.3.2.2). Catalysed by gamma-glutamyltranspeptidase / glutathione hydrolase: BTL_3097, ggt.
* R-S-Cysteinylglycine <=> S-Substituted L-cysteine. R-S-Cysteinylglycine + H2O <=> S-Substituted L-cysteine + Glycine (R04951, EC 3.4.11.1, 3.4.11.2). Catalysed by leucyl aminopeptidase: BTL_2869; aminopeptidase N: pepN, BTL_720.
* Glutathione disulfide <=> Glutathione. 2 Glutathione + NADP+ <=> Glutathione disulfide + NADPH + H+ (R00115, EC 1.8.1.7). Catalysed by glutathione reductase (NADPH): gor (BTL_106).
* Glutathione <=> 5-Oxoproline + Cys-Gly. Glutathione <=> Cys-Gly + 5-Oxoproline (R11861, EC 4.3.2.7). Catalysed by glutathione-specific gamma-glutamylcyclotransferase: BTL_3112.
* Glutathione disulfide <=> Glutathione. Hydrogen peroxide + 2 Glutathione <=> Glutathione disulfide + 2 H2O (R00274, EC 1.11.1.9). Catalysed by glutathione peroxidase: BTL_1696.
* Glutathione disulfide <=> Glutathione. 2 Glutathione + ROOH <=> Glutathione disulfide + H2O + ROH (R12578, EC 1.11.1.27). Catalysed by glutaredoxin/glutathione-dependent peroxiredoxin: BTL_796.
* L-Fuculose 1-phosphate <=> Glycerone phosphate. L-Fuculose 1-phosphate <=> Glycerone phosphate + (S)-Lactaldehyde (R02262, EC 4.1.2.17). Catalysed by L-fuculose-phosphate aldolase: BTL_2899.
* L-Fucono-1,5-lactone <=> L-Fuconate. L-Fucono-1,5-lactone + H2O <=> L-Fuconate (R10689, EC 3.1.1.120). Catalysed by L-fucono-1,5-lactonase: BTL_4365.
* Nitroalkane <=> Nitrite. Ethylnitronate + Oxygen + Reduced FMN <=> Acetaldehyde + Nitrite + FMN + H2O (R00025, EC 1.13.12.16). Catalysed by nitronate monooxygenase: BTL_1494, BTL_1947, BTL_506, BTL_65.
* Peptide <=> L-Proline. Peptide + H2O <=> L-Proline + Peptide (R00135, EC 3.4.11.5). Catalysed by proline iminopeptidase: pip (BTL_4945).
* Pyridoxal <=> Pyridoxal phosphate. Pyridoxal phosphate + H2O <=> Pyridoxal + Orthophosphate (R00173, EC 3.1.3.74). Catalysed by sugar-phosphatase / pyridoxal phosphatase: yigL.
* (R)-Malate <=> Pyruvate. (R)-Malate + NAD+ <=> Pyruvate + CO2 + NADH + H+ (R00215, EC 1.1.1.83). Catalysed by tartrate dehydrogenase/decarboxylase / D-malate dehydrogenase: BTL_5135.
* 4-Hydroxy-2-oxoglutarate <=> Glyoxylate. 4-Hydroxy-2-oxoglutarate <=> Pyruvate + Glyoxylate (R00470, EC 4.1.3.42). Catalysed by 2-dehydro-3-deoxyphosphogluconate aldolase / (4S)-4-hydroxy-2-oxoglutarate aldolase: eda.
* L-Asparagine <=> L-Aspartate. L-Asparagine + H2O <=> L-Aspartate + Ammonia (R00485, EC 3.5.1.1). Catalysed by L-asparaginase: ansA (BTL_1844); L-asparaginase / beta-aspartyl-peptidase: iaaA (BTL_3840).
* L-Asparagine <=> L-Aspartate. ATP + L-Aspartate + L-Glutamine + H2O <=> AMP + Diphosphate + L-Asparagine + L-Glutamate (R00578, EC 6.3.5.4). Catalysed by asparagine synthase (glutamine-hydrolysing): asnB (BTL_4511), asnB (BTL_5351).
* ITP <=> IMP. ITP + H2O <=> IMP + Diphosphate (R00720, EC 3.6.1.66). Catalysed by XTP/dITP diphosphohydrolase: rdgB.
* ITP <=> IDP. ATP + IDP <=> ADP + ITP (R00722, EC 2.7.4.6). Catalysed by nucleoside-diphosphate kinase: BTL_1906.
* Ethanol <=> Acetaldehyde. Ethanol + NADP+ <=> Acetaldehyde + NADPH + H+ (R00746, EC 1.1.1.2). Catalysed by alcohol dehydrogenase (NADP+): BTL_222.
* Ethanol <=> Acetaldehyde. Ethanol + NAD+ <=> Acetaldehyde + NADH + H+ (R00754, EC 1.1.1.1). Catalysed by S-(hydroxymethyl)glutathione dehydrogenase / alcohol dehydrogenase: BTL_3018; alcohol dehydrogenase, propanol-preferring: BTL_5541, BTL_5570; alcohol dehydrogenase: BTL_2006.
* Mannitol <=> D-Fructose. Mannitol + NAD+ <=> D-Fructose + NADH + H+ (R00868, EC 1.1.1.11). Catalysed by D-arabinitol 4-dehydrogenase: BTL_2998.
* D-Sorbitol <=> D-Fructose. D-Sorbitol + NAD+ <=> D-Fructose + NADH + H+ (R00875, EC 1.1.1.-). Catalysed by galactitol 2-dehydrogenase / sorbitol dehydrogenase: polS.
* D-Ribose <=> D-Ribose 5-phosphate. ATP + D-Ribose <=> ADP + D-Ribose 5-phosphate (R01051, EC 2.7.1.15). Catalysed by ribokinase: rbsK (BTL_2148).
* ADP-ribose <=> D-Ribose 5-phosphate. ADP-ribose + H2O <=> AMP + D-Ribose 5-phosphate (R01054, EC 3.6.1.13, 3.6.1.-). Catalysed by ADP-ribose diphosphatase: BTL_2562.
* Butanal <=> Butanoyl-CoA. Butanal + CoA + NAD+ <=> Butanoyl-CoA + NADH + H+ (R01172, EC 1.2.1.10). Catalysed by acetaldehyde dehydrogenase: BTL_5689.
* O-Acetyl-L-homoserine <=> L-Homocysteine. O-Acetyl-L-homoserine + Hydrogen sulfide <=> L-Homocysteine + Acetate (R01287, EC 2.5.1.49). Catalysed by O-acetylhomoserine (thiol)-lyase: BTL_4948.
* Acyl-[acyl-carrier protein] <=> trans-2,3-Dehydroacyl-[acyl-carrier protein]. Acyl-[acyl-carrier protein] + NADP+ <=> trans-2,3-Dehydroacyl-[acyl-carrier protein] + NADPH + H+ (R01404, EC 1.3.1.10). Catalysed by enoyl-[acyl-carrier protein] reductase I: fabI, BTL_4459.
* 5-Methylcytosine <=> Thymine. 5-Methylcytosine + H2O <=> Thymine + Ammonia (R01411, EC 3.5.4.1). Catalysed by cytosine/creatinine deaminase: BTL_4402.
* D-Xylose <=> D-Xylonolactone. D-Xylose + NAD+ <=> D-Xylonolactone + NADH + H+ (R01429, EC 1.1.1.175). Catalysed by D-xylose 1-dehydrogenase: BTL_878.
* D-Xylose <=> D-Xylulose (R01432, EC 5.3.1.5). Catalysed by xylose isomerase: xylA.
* Cob(I)alamin <=> Cobamide coenzyme. ATP + Cob(I)alamin <=> Triphosphate + Cobamide coenzyme (R01492, EC 2.5.1.17). Catalysed by cob(I)alamin adenosyltransferase: BTL_985; cob(I)alamin adenosyltransferase: cobO.
* Deoxycytidine <=> dCMP. dCMP + H2O <=> Deoxycytidine + Orthophosphate (R01664, EC 3.1.3.5). Catalysed by 5'/3'-nucleotidase: surE.
